Pyrimidine metabolism - Listeria monocytogenes J1816 (serotype 4b)
KEGG pathway lmoj00240
Organism: Listeria monocytogenes J1816 (serotype 4b) (Prokaryotes > Bacteria > Bacilli > Listeria)
Derived from the reference map by orthology, which does not show that the pathway is active here.
Class: Metabolism > Nucleotide metabolism

Pyrimidine deoxyribonucleotide biosynthesis, UDP => dTTP (module M00938, complete in this genome)
1) UDP => dUDP. dUDP + Thioredoxin disulfide + H2O <=> Thioredoxin + UDP (R02018, EC 1.17.4.1). Catalysed by ribonucleoside-diphosphate reductase alpha chain: LM220_20580; ribonucleoside-diphosphate reductase beta chain: LM220_10260.
2) dUDP <=> dUTP. ATP + dUDP <=> ADP + dUTP (R02331, EC 2.7.4.6). Catalysed by nucleoside-diphosphate kinase: LM220_20240.
3) dUTP => dUMP. dUTP + H2O <=> dUMP + Diphosphate (R02100, EC 3.6.1.23). Catalysed by dUTP diphosphatase: LM220_01921.
4) dUMP => dTMP. dUMP + 5,10-Methylenetetrahydrofolate <=> Dihydrofolate + dTMP (R02101, EC 2.1.1.45). Catalysed by thymidylate synthase: LM220_09420.
5) dTMP => dTDP. ATP + dTMP <=> ADP + dTDP (R02094, EC 2.7.4.9). Catalysed by dTMP kinase: LM220_08510.
6) dTDP <=> dTTP. ATP + dTDP <=> ADP + dTTP (R02093, EC 2.7.4.6). Catalysed by nucleoside-diphosphate kinase: LM220_20240.

Pyrimidine ribonucleotide biosynthesis, UMP => UDP/UTP,CDP/CTP (module M00052, complete in this genome)
1) UMP <=> UDP. ATP + UMP <=> ADP + UDP (R00158, EC 2.7.4.22). Catalysed by uridylate kinase: pyrH (LM220_13430).
2) UDP <=> UTP. ATP + UDP <=> ADP + UTP (R00156, EC 2.7.4.6). Catalysed by nucleoside-diphosphate kinase: LM220_20240.
3) UTP => CTP. ATP + UTP + Ammonia <=> ADP + Orthophosphate + CTP (R00571, EC 6.3.4.2). Catalysed by CTP synthase: LM220_21225. Alternatively: ATP + UTP + L-Glutamine + H2O <=> ADP + Orthophosphate + CTP + L-Glutamate (R00573, EC 6.3.4.2). Catalysed by CTP synthase: LM220_21225.
4) CTP <=> CDP. ATP + CDP <=> ADP + CTP (R00570, EC 2.7.4.6). Catalysed by nucleoside-diphosphate kinase: LM220_20240.

Deoxyribonucleotide biosynthesis, ADP/GDP/CDP/UDP => dATP/dGTP/dCTP/dUTP (module M00053, complete in this genome)
1) ADP => dADP. dADP + Thioredoxin disulfide + H2O <=> Thioredoxin + ADP (R02017, EC 1.17.4.1). Catalysed by ribonucleoside-diphosphate reductase alpha chain: LM220_20580; ribonucleoside-diphosphate reductase beta chain: LM220_10260.
2) dADP => dATP. ATP + dADP <=> ADP + dATP (R01137, EC 2.7.4.6). Catalysed by nucleoside-diphosphate kinase: LM220_20240.
3) New starting compound: GDP => dGDP. dGDP + Thioredoxin disulfide + H2O <=> GDP + Thioredoxin (R02019, EC 1.17.4.1). Catalysed by ribonucleoside-diphosphate reductase alpha chain: LM220_20580; ribonucleoside-diphosphate reductase beta chain: LM220_10260.
4) dGDP => dGTP. ATP + dGDP <=> ADP + dGTP (R01857, EC 2.7.4.6). Catalysed by nucleoside-diphosphate kinase: LM220_20240.
5) New starting compound: CDP => dCDP. dCDP + Thioredoxin disulfide + H2O <=> Thioredoxin + CDP (R02024, EC 1.17.4.1). Catalysed by ribonucleoside-diphosphate reductase alpha chain: LM220_20580; ribonucleoside-diphosphate reductase beta chain: LM220_10260.
6) dCDP <=> dCTP. ATP + dCDP <=> ADP + dCTP (R02326, EC 2.7.4.6). Catalysed by nucleoside-diphosphate kinase: LM220_20240.
7) New starting compound: UDP => dUDP. Reaction R02018 (LM220_20580, LM220_10260), as in step 1 of module M00938.
8) dUDP <=> dUTP. Reaction R02331 (LM220_20240), as in step 2 of module M00938.

De novo pyrimidine biosynthesis, glutamine (+ PRPP) => UMP (module M00051, partly present)
1) L-Glutamine => Carbamoyl phosphate. 2 ATP + L-Glutamine + HCO3- + H2O <=> 2 ADP + Orthophosphate + L-Glutamate + Carbamoyl phosphate (R00575, EC 6.3.5.5). Catalysed by carbamoyl-phosphate synthase large subunit: LM220_09200; carbamoyl-phosphate synthase small subunit: LM220_09205.
2) Carbamoyl phosphate => N-Carbamoyl-L-aspartate. Carbamoyl phosphate + L-Aspartate <=> Orthophosphate + N-Carbamoyl-L-aspartate (R01397, EC 2.1.3.2). Catalysed by aspartate carbamoyltransferase catalytic subunit: LM220_09215.
3) N-Carbamoyl-L-aspartate <=> (S)-Dihydroorotate. (S)-Dihydroorotate + H2O <=> N-Carbamoyl-L-aspartate (R01993, EC 3.5.2.3). Catalysed by dihydroorotase: LM220_09210.
4) (S)-Dihydroorotate <=> Orotate. (S)-Dihydroorotate + NAD+ <=> Orotate + H+ + NADH (R01869, EC 1.3.1.14). Catalysed by dihydroorotate dehydrogenase electron transfer subunit: LM220_09195; dihydroorotate dehydrogenase (NAD+) catalytic subunit: LM220_09190.
5) Orotate + 5-Phospho-alpha-D-ribose 1-diphosphate <=> Orotidine 5'-phosphate. Orotidine 5'-phosphate + Diphosphate <=> Orotate + 5-Phospho-alpha-D-ribose 1-diphosphate (R01870, EC 2.4.2.10). Catalysed by orotate phosphoribosyltransferase: LM220_09180.
6) Orotidine 5'-phosphate => UMP. Orotidine 5'-phosphate <=> UMP + CO2 (R00965, EC 4.1.1.23). Catalysed by orotidine-5'-phosphate decarboxylase: LM220_09185.

Further reactions
  3-Ureidopropionate => beta-Alanine. 3-Ureidopropionate + H2O <=> beta-Alanine + CO2 + Ammonia (R00905, EC 3.5.1.6). Catalysed by beta-ureidopropionase / N-carbamoyl-L-amino-acid hydrolase: LM220_18195.
  (R)-3-Ureidoisobutyrate => (R)-3-Amino-2-methylpropanoate. (R)-3-Ureidoisobutyrate + H2O <=> (R)-3-Amino-2-methylpropanoate + CO2 + Ammonia (R04666, EC 3.5.1.6). Catalysed by beta-ureidopropionase / N-carbamoyl-L-amino-acid hydrolase: LM220_18195.
  Uracil => UMP. UMP + Diphosphate <=> Uracil + 5-Phospho-alpha-D-ribose 1-diphosphate (R00966, EC 2.4.2.9). Catalysed by uracil phosphoribosyltransferase: upp (LM220_09835); pyrimidine operon attenuation protein / uracil phosphoribosyltransferase: LM220_09225.
  Uridine => UMP. ATP + Uridine <=> ADP + UMP (R00964, EC 2.7.1.48). Catalysed by uridine kinase: LM220_19650.
  Uracil <=> Pseudouridine 5'-phosphate. Uracil + D-Ribose 5-phosphate <=> Pseudouridine 5'-phosphate + H2O (R01055, EC 4.2.1.70). Catalysed by pseudouridylate synthase: LM220_20920.
  Uridine => UMP. UTP + Uridine <=> UDP + UMP (R00967). Catalysed by uridine kinase: LM220_19650.
  Uridine => UMP. GTP + Uridine <=> GDP + UMP (R00968, EC 2.7.1.48). Catalysed by uridine kinase: LM220_19650.
  Uridine => UMP. ITP + Uridine <=> IDP + UMP (R00970). Catalysed by uridine kinase: LM220_19650.
  Uridine <=> Uracil. Uridine + Orthophosphate <=> Uracil + alpha-D-Ribose 1-phosphate (R01876, EC 2.4.2.2). Catalysed by pyrimidine-nucleoside phosphorylase: deoA (LM220_15188).
  Uridine => UMP. dGTP + Uridine <=> dGDP + UMP (R01880). Catalysed by uridine kinase: LM220_19650.
  Uridine => UMP. dTTP + Uridine <=> dTDP + UMP (R02097). Catalysed by uridine kinase: LM220_19650.
  Uridine => UMP. dCTP + Uridine <=> dCDP + UMP (R02327). Catalysed by uridine kinase: LM220_19650.
  Uridine => UMP. dUTP + Uridine <=> dUDP + UMP (R02332). Catalysed by uridine kinase: LM220_19650.
  dUMP => dUDP. ATP + dUMP <=> ADP + dUDP (R02098, EC 2.7.4.9). Catalysed by dTMP kinase: LM220_08510.
  Deoxyuridine => dUMP. ATP + Deoxyuridine <=> ADP + dUMP (R02099, EC 2.7.1.21). Catalysed by thymidine kinase: LM220_09875.
  Deoxyuridine <=> Uracil. Deoxyuridine + Orthophosphate <=> Uracil + 2-Deoxy-D-ribose 1-phosphate (R02484, EC 2.4.2.2). Catalysed by pyrimidine-nucleoside phosphorylase: deoA.
  Thymidine => dTMP. ATP + Thymidine <=> ADP + dTMP (R01567, EC 2.7.1.21). Catalysed by thymidine kinase: LM220_09875.
  Thymidine <=> Thymine + 2-Deoxy-D-ribose 1-phosphate. Thymidine + Orthophosphate <=> Thymine + 2-Deoxy-D-ribose 1-phosphate (R01570, EC 2.4.2.2). Catalysed by pyrimidine-nucleoside phosphorylase: deoA.
  UTP => dUTP. UTP + Formate <=> dUTP + CO2 + H2O (R11635, EC 1.1.98.6). Catalysed by ribonucleoside-triphosphate reductase (formate): LM220_01712.
  Cytosine <=> Cytidine. Cytidine + Orthophosphate <=> Cytosine + alpha-D-Ribose 1-phosphate (R02296, EC 2.4.2.2). Catalysed by pyrimidine-nucleoside phosphorylase: deoA.
  Cytidine => CMP. ATP + Cytidine <=> ADP + CMP (R00513, EC 2.7.1.48). Catalysed by uridine kinase: LM220_19650.
  Cytidine => CMP. UTP + Cytidine <=> UDP + CMP (R00516). Catalysed by uridine kinase: LM220_19650.
  CMP <=> CDP. ATP + CMP <=> ADP + CDP (R00512, EC 2.7.4.25). Catalysed by CMP/dCMP kinase: LM220_20245.
  dCMP => dUMP. dCMP + H2O <=> dUMP + Ammonia (R01663, EC 3.5.4.12). Catalysed by dCMP deaminase: LM220_01252.
  dCMP <=> dCDP. ATP + dCMP <=> ADP + dCDP (R01665, EC 2.7.4.25). Catalysed by CMP/dCMP kinase: LM220_20245.
  2'-Deoxy-5-hydroxymethylcytidine-5'-diphosphate => 2'-Deoxy-5-hydroxymethylcytidine-5'-triphosphate. 2'-Deoxy-5-hydroxymethylcytidine-5'-diphosphate + ATP <=> 2'-Deoxy-5-hydroxymethylcytidine-5'-triphosphate + ADP (R00139, EC 2.7.4.6). Catalysed by nucleoside-diphosphate kinase: LM220_20240.
  Deoxycytidine => Deoxyuridine. Deoxycytidine + H2O <=> Deoxyuridine + Ammonia (R02485, EC 3.5.4.5). Catalysed by cytidine deaminase: LM220_03322.
  Cytidine => CMP. GTP + Cytidine <=> GDP + CMP (R00517, EC 2.7.1.48). Catalysed by uridine kinase: LM220_19650.
  Cytidine => CMP. dATP + Cytidine <=> dADP + CMP (R01548). Catalysed by uridine kinase: LM220_19650.
  Cytidine => Uridine. Cytidine + H2O <=> Uridine + Ammonia (R01878, EC 3.5.4.5). Catalysed by cytidine deaminase: LM220_03322.
  Cytidine => CMP. dGTP + Cytidine <=> dGDP + CMP (R02091). Catalysed by uridine kinase: LM220_19650.
  Cytidine => CMP. dCTP + Cytidine <=> dCDP + CMP (R02371). Catalysed by uridine kinase: LM220_19650.
  Cytidine => CMP. dUTP + Cytidine <=> dUDP + CMP (R02372). Catalysed by uridine kinase: LM220_19650.
  CTP => dCTP. CTP + Formate <=> dCTP + CO2 + H2O (R11636, EC 1.1.98.6). Catalysed by ribonucleoside-triphosphate reductase (formate): LM220_01712.
  2',3'-Cyclic UMP => 3'-UMP. 2',3'-Cyclic UMP + H2O <=> 3'-UMP (R03538, EC 3.1.4.16). Catalysed by 2',3'-cyclic-nucleotide 2'-phosphodiesterase: LM220_19505.
  2',3'-Cyclic CMP => 3'-CMP. 2',3'-Cyclic CMP + H2O <=> 3'-CMP (R03929, EC 3.1.4.16). Catalysed by 2',3'-cyclic-nucleotide 2'-phosphodiesterase: LM220_19505.

Modules complete in this genome
  Pyrimidine ribonucleotide biosynthesis, UMP => UDP/UTP,CDP/CTP (M00052)
  Deoxyribonucleotide biosynthesis, ADP/GDP/CDP/UDP => dATP/dGTP/dCTP/dUTP (M00053)
  Pyrimidine deoxyribonucleotide biosynthesis, UDP => dTTP (M00938)
